Biosynthesis of steroids in an organism or community that the file does not name
Subsystem of 12633 (SBRG/Pseudomonas_putida_GEMs), a genome-scale metabolic model of an organism or community that the file does not name. It holds 4 reactions and 5 genes.
The model file names no subsystems; reactions are grouped by the subsystem or pathway that their identifiers have in BiGG, VMH, KEGG or MetaCyc, so a group may be only a fragment of its pathway.

1. 2-C-methyl-D-erythritol 4-phosphate cytidylyltransferase, EC 2.7.7.60
   2-C-methyl-D-erythritol 4-phosphate + H+ + CTP => 4-(cytidine 5'-diphospho)-2-C-methyl-D-erythritol + Diphosphate  (cytosol)
   Genes: PP_1614 or 12633_01184

2. 2-C-methyl-D-erythritol 2,4-cyclodiphosphate synthase, EC 4.6.1.12
   2-phospho-4-(cytidine 5'-diphospho)-2-C-methyl-D-erythritol => 2-C-methyl-D-erythritol 2,4-cyclodiphosphate + CMP  (cytosol)
   Genes: PP_1618

3. 1-deoxy-D-xylulose-5-phosphate synthase, EC 2.2.1.7
   Glyceraldehyde 3-phosphate + H+ + Pyruvate => CO2 + 1-deoxy-D-xylulose 5-phosphate  (chloroplast)
   Genes: 12633_00572

4. 1-deoxy-D-xylulose-5-phosphate reductoisomerase, EC 1.1.1.267
   1-deoxy-D-xylulose 5-phosphate + H+ + NADPH => 2-C-methyl-D-erythritol 4-phosphate + NADP+  (chloroplast)
   Genes: 12633_01168

Genes: PP_1614, 12633_01184, PP_1618, 12633_01168, 12633_00572